Model Exported from COBRA Toolbox (emilpaulitz/PCM): MetaCyc:photorespiration III
Organism: an organism or community that the file does not name
5 reactions and 6 genes.

- Adenosine 5-triphosphate + Glycerate => Adenosine 5-diphosphate + H+, proton + 3-Phosphoglycerate in the chloroplast. GCEA kinase (EC 2.7.1.31), encoded by ATYo_0_1G72500. KEGG R01514.
- O2, oxygen + Ribulose 1,5-bisphosphate + 3 rubisco carboxylation/oxygenation constraint => 2 H+, proton + 3-Phosphoglycerate + 2-Phosphoglycolate in the chloroplast. RuBisCO (EC 4.1.1.39), encoded by ATYo_0_1G59880 and AtCg00490. KEGG R03140.
- H2O, water + 2-Phosphoglycolate => Orthophosphate + Glycolate in the chloroplast. 2-phosphoglycolate phosphohydrolase (EC 3.1.3.18), encoded by ATYo_0_5G36690.
- O2, oxygen + Ribulose 1,5-bisphosphate + 3 rubisco carboxylation/oxygenation constraint => 2 H+, proton + 3-Phosphoglycerate + 2-Phosphoglycolate in the chloroplast. RuBisCO (EC 4.1.1.39), encoded by ATYo_0_5G38050 and AtCg00490. KEGG R03140.
- O2, oxygen + Ribulose 1,5-bisphosphate + 3 rubisco carboxylation/oxygenation constraint => 2 H+, proton + 3-Phosphoglycerate + 2-Phosphoglycolate in the chloroplast. RuBisCO (EC 4.1.1.39), encoded by ATYo_0_5G38060 and AtCg00490. KEGG R03140.

Genes: ATYo_0_1G72500, ATYo_0_5G36690, ATYo_0_1G59880, AtCg00490, ATYo_0_5G38050, ATYo_0_5G38060